Cofactor and Prosthetic Group Biosynthesis in an organism or community that the file does not name
Subsystem of bin33.mdl (vicru93/Community-scale-metabolic-modelling-in-AD), a genome-scale metabolic model of an organism or community that the file does not name. It holds 7 reactions and 4 genes.
The model file names no subsystems; reactions are grouped by the subsystem or pathway that their identifiers have in BiGG, VMH, KEGG or MetaCyc, so a group may be only a fragment of its pathway.

1. 1-Deoxy-D-xylulose kinase (rxn08380_c0), EC 2.7.1.-
   ATP + 1-Deoxy-D-xylulose -> ADP + H+ + 1-deoxy-D-xylulose5-phosphate  (cytosol)
   Genes: bin33.fa_assembly.RAST.CDS.569_mRNA and bin33.fa_assembly.RAST.CDS.569

2. Cobalt-precorrin-2 C(20)-methyltransferase (rxn04046_c0), EC 2.1.1.151
   S-Adenosyl-L-methionine + 2 H+ + Cobalt-precorrin 2 <-> S-Adenosyl-homocysteine + Cobalt-precorrin 3  (cytosol)
   Genes: bin33.fa_assembly.RAST.CDS.1015_mRNA and bin33.fa_assembly.RAST.CDS.1015

3. 2-octaprenyl-6-methoxyphenol hydroxylase (anaerobic) (rxn09043_c0)
   2-Octaprenyl-6-methoxyphenol + 3 H2O + 2 ATP + NAD -> 2-Octaprenyl-6-methoxy-1,4-benzoquinol + NADH + 2 ADP + 2 Phosphate + 3 H+  (cytosol)

4. protoporphyrinogen oxidase (anaerobic) (rxn09180_c0), EC 1.3.3.4
   ProtoporphyrinogenIX + 3 Fumarate -> Protoporphyrin + 3 Succinate  (cytosol)

5. S-adenosylmethione:2-demethylmenaquinone methyltransferase (rxn10094_c0)
   S-Adenosyl-L-methionine + 2-Demethylmenaquinone 8 -> S-Adenosyl-homocysteine + H+ + Menaquinone 8  (cytosol)

6. 2-Octaprenyl-3-methyl-6-methoxy-1,4-benzoquinol hydroxylase (anaerobic) (rxn09041_c0)
   2-Octaprenyl3-methyl-6-methoxy- 1,4-benzoquinol + 3 H2O + 2 ATP + NAD -> NADH + 2 ADP + 2 Phosphate + 3 H+ + 2-Octaprenyl-3-methyl-5-hydroxy-6-methoxy-1,4-benzoquinol  (cytosol)

7. 2-Octaprenylphenol hydroxylase (anaerobic) (rxn09045_c0)
   3 H2O + 2 ATP + NAD + 2-Octaprenylphenol -> 2-Octaprenyl-6-hydroxyphenol + NADH + 2 ADP + 2 Phosphate + 3 H+  (cytosol)